AGORA2 Anaerotruncus nov ERR2221396: Galactose metabolism
Organism: Anaerotruncus nov ERR2221396
4 reactions and 4 genes.

1. Galactokinase, EC 2.7.1.6
   ATP + D-Galactose → ADP + D-galactopyranose 1-phosphate + H+  (cytosol)
   Genes: ERR2221396.contigs.RAST.CDS.363

2. Galactose-1-Phosphate Uridylyltransferase, EC 2.7.7.10, 2.7.7.64
   D-galactopyranose 1-phosphate + H+ + UTP ⇌ Diphosphate + UDP-D-galactose(2-)  (cytosol)
   Genes: ERR2221396.contigs.RAST.CDS.364

3. UDPglucose 4-Epimerase, EC 5.1.3.2
   UDPglucose ⇌ UDP-D-galactose(2-)  (cytosol)
   Genes: ERR2221396.contigs.RAST.CDS.1243

4. UTP-Glucose-1-Phosphate Uridylyltransferase, EC 2.7.7.9
   D-Glucose 1-phosphate + H+ + UTP ⇌ Diphosphate + UDPglucose  (cytosol)
   Genes: ERR2221396.contigs.RAST.CDS.1751